Lactobacillus plantarum strain 19.1 (Tjmoutinho/Lactobacillus): Pyrimidine metabolism
Organism: Lactiplantibacillus plantarum
43 reactions and 46 genes.
The model file names no subsystems; reactions are grouped by the subsystem or pathway that their identifiers have in BiGG, VMH, KEGG or MetaCyc, so a group may be only a fragment of its pathway.

1. ATP:CMP phosphotransferase, EC 2.7.4.14, 2.7.4.25
   ATP + CMP + H+ ⇌ ADP + CDP  (cytosol)
   Genes: 1590_._201_._peg_._3191

2. 2'-Deoxycytidine diphosphate:oxidized-thioredoxin 2'-oxidoreductase, EC 1.17.4.1
   CDP + trdrd → H2O + dCDP + trdox  (cytosol)
   Genes: (1590_._201_._peg_._1288 or 1590_._201_._peg_._3679) and (1590_._201_._peg_._1999 or 1590_._201_._peg_._3682) and (1590_._201_._peg_._2000 or 1590_._201_._peg_._3680)

3. ATP:dCDP phosphotransferase, EC 2.7.4.6
   ATP + dCDP ⇌ ADP + dCTP  (cytosol)
   Genes: 1590_._201_._peg_._1601

4. ATP:dCMP phosphotransferase, EC 2.7.4.14, 2.7.4.25
   ATP + H+ + dCMP ⇌ ADP + dCDP  (cytosol)
   Genes: 1590_._201_._peg_._3191

5. NADPH:oxidized-thioredoxin oxidoreductase, EC 1.6.4.5, 1.8.1.9
   NADPH + H+ + trdox ⇌ NADP + trdrd  (cytosol)
   Genes: 1590_._201_._peg_._1216 or 1590_._201_._peg_._2065

6. 2'-Deoxyuridine 5'-triphosphate:oxydized-thioredoxin 2'-oxidoreductase, EC 1.17.4.2
   CTP + trdrd → H2O + dCTP + trdox  (cytosol)
   Genes: 1590_._201_._peg_._105 or 1590_._201_._peg_._3674 or 1590_._201_._peg_._3675 or 1590_._201_._peg_._3676

7. 2'-Deoxyuridine 5'-triphosphate:oxydized-thioredoxin 2'-oxidoreductase, EC 1.17.4.2
   UTP + trdrd → H2O + dUTP + trdox  (cytosol)
   Genes: 1590_._201_._peg_._105 or 1590_._201_._peg_._3674 or 1590_._201_._peg_._3675 or 1590_._201_._peg_._3676

8. ATP:dUDP phosphotransferase, EC 2.7.4.6
   ATP + dUDP ⇌ ADP + dUTP  (cytosol)
   Genes: 1590_._201_._peg_._1601

9. dUTP nucleotidohydrolase, EC 3.6.1.19, 3.6.1.23
   H2O + dUTP → PPi + 2 H+ + dUMP  (cytosol)
   Genes: 1590_._201_._peg_._1976 or 1590_._201_._peg_._365

10. ATP:deoxyuridine 5'-phosphotransferase, EC 2.7.1.21
   ATP + Deoxyuridine ⇌ ADP + H+ + dUMP  (cytosol)
   Genes: 1590_._201_._peg_._1783

11. ATP:dUMP phosphotransferase, EC 2.7.4.4, 2.7.4.9
   ATP + H+ + dUMP ⇌ ADP + dUDP  (cytosol)
   Genes: 1590_._201_._peg_._2955

12. 5,10-Methylenetetrahydrofolate:dUMP C-methyltransferase, EC 2.1.1.45
   5-10-Methylenetetrahydrofolate + dUMP → dTMP + Dihydrofolate  (cytosol)
   Genes: 1590_._201_._peg_._3180

13. ATP:thymidine 5'-phosphotransferase, EC 2.7.1.21
   ATP + Thymidine ⇌ ADP + H+ + dTMP  (cytosol)
   Genes: 1590_._201_._peg_._1783

14. ATP:dTMP phosphotransferase, EC 2.7.4.12, 2.7.4.13, 2.7.4.9
   ATP + H+ + dTMP ⇌ ADP + dTDP  (cytosol)
   Genes: 1590_._201_._peg_._2009

15. ATP:dTDP phosphotransferase, EC 2.7.4.6
   ATP + dTDP ⇌ ADP + TTP  (cytosol)
   Genes: 1590_._201_._peg_._1601

16. 2'-Deoxyuridine 5'-diphosphate:oxidized-thioredoxin 2'-oxidoreductase, EC 1.17.4.1
   UDP + trdrd → H2O + dUDP + trdox  (cytosol)
   Genes: (1590_._201_._peg_._1288 or 1590_._201_._peg_._3679) and (1590_._201_._peg_._1999 or 1590_._201_._peg_._3682) and (1590_._201_._peg_._2000 or 1590_._201_._peg_._3680)

17. ATP:CDP phosphotransferase, EC 2.7.4.6
   ATP + CDP ⇌ ADP + CTP  (cytosol)
   Genes: 1590_._201_._peg_._1601

18. UTP:ammonia ligase(ADP-forming), EC 6.3.4.2
   ATP + NH3 + UTP ⇌ ADP + Phosphate + CTP + 2 H+  (cytosol)
   Genes: 1590_._201_._peg_._1703 or 1590_._201_._peg_._2078

19. dCMP aminohydrolase, EC 3.5.4.12
   H2O + H+ + dCMP → NH3 + dUMP  (cytosol)
   Genes: 1590_._201_._peg_._3462

20. Orotidine-5'-phosphate:diphosphate phospho-alpha-D-ribosyl-transferase, EC 2.4.2.10
   PRPP + Orotate → PPi + H+ + Orotidylic acid  (cytosol)
   Genes: 1590_._201_._peg_._1307 or 1590_._201_._peg_._1329

21. orotidine-5'-phosphate carboxy-lyase (UMP-forming), EC 4.1.1.23
   H+ + Orotidylic acid → CO2 + UMP  (cytosol)
   Genes: 1590_._201_._peg_._1308

22. GTP:uridine 5'-phosphotransferase, EC 2.7.1.48
   GTP + Uridine ⇌ GDP + H+ + UMP  (cytosol)
   Genes: 1590_._201_._peg_._2907

23. ATP:UMP phosphotransferase, EC 2.7.4.14, 2.7.4.22, 2.7.4.4
   ATP + H+ + UMP ⇌ ADP + UDP  (cytosol)
   Genes: 1590_._201_._peg_._2326 or 1590_._201_._peg_._2955

24. ATP:uridine 5'-phosphotransferase, EC 2.7.1.48
   ATP + Uridine ⇌ ADP + H+ + UMP  (cytosol)
   Genes: 1590_._201_._peg_._2907

25. ITP:uridine 5'-phosphotransferase, EC 2.7.1.48
   ITP + Uridine ⇌ H+ + IDP + UMP  (cytosol)
   Genes: 1590_._201_._peg_._2907

26. ITP:cytidine 5'-phosphotransferase, EC 2.7.1.48
   ITP + Cytidine ⇌ CMP + H+ + IDP  (cytosol)
   Genes: 1590_._201_._peg_._3191

27. (S)-Dihydroorotate amidohydrolase, EC 3.5.2.3
   H2O + S-Dihydroorotate ⇌ H+ + N-Carbamoyl-L-aspartate  (cytosol)
   Genes: 1590_._201_._peg_._1312

28. GTP:cytidine 5'-phosphotransferase, EC 2.7.1.-, 2.7.1.48
   GTP + Cytidine ⇌ GDP + CMP + H+  (cytosol)
   Genes: 1590_._201_._peg_._2907

29. 2',3'-Cyclic CMP 3'-nucleotidohydrolase, EC 3.1.4.16
   H2O + 2',3'-Cyclic CMP → H+ + 3'-CMP  (cytosol)
   Genes: 1590_._201_._peg_._358

30. 5,6-Dihydrouracil:NAD+ oxidoreductase, EC 1.3.1.1
   NAD + Hydrouracil ⇌ NADH + H+ + Uracil  (cytosol)
   Genes: 1590_._201_._peg_._3318

31. uracil hydro-lyase (adding D-ribose 5-phosphate;pseudouridine-5'-phosphate-forming), EC 3.2.-.-, 4.2.1.70
   Uracil + ribose-5-phosphate → H2O + Pseudouridine 5'-phosphate  (cytosol)
   Genes: 1590_._201_._peg_._2704 and 1590_._201_._peg_._3105 and 1590_._201_._peg_._3196

32. UMP:diphosphate phospho-alpha-D-ribosyltransferase, EC 2.4.2.9
   Uracil + PRPP → PPi + H+ + UMP  (cytosol)
   Genes: (1590_._201_._peg_._1314 or 1590_._201_._peg_._3106) and 1590_._201_._peg_._1789

33. Uridine:phosphate alpha-D-ribosyltransferase, EC 2.4.2.2, 2.4.2.3
   Phosphate + Uridine ⇌ Uracil + Ribose 1-phosphate  (cytosol)
   Genes: 1590_._201_._peg_._743

34. 2',3'-Cyclic UMP 3'-nucleotidohydrolase, EC 3.1.4.16
   H2O + 2',3'-Cyclic UMP → H+ + 3'-UMP  (cytosol)
   Genes: 1590_._201_._peg_._358

35. hydrogen-carbonate:L-glutamine amido-ligase (ADP-forming, carbamate-phosphorylating), EC 6.3.5.5
   H2O + 2 ATP + L-Glutamine + H2CO3 → 2 ADP + Phosphate + L-Glutamate + 2 H+ + Carbamoylphosphate  (cytosol)
   Genes: (1590_._201_._peg_._1310 or 1590_._201_._peg_._1726 or 1590_._201_._peg_._3108) and (1590_._201_._peg_._1311 or 1590_._201_._peg_._1727 or 1590_._201_._peg_._3107)

36. Carbamoyl-phosphate:L-aspartate carbamoyltransferase, EC 2.1.3.2
   L-Aspartate + Carbamoylphosphate → Phosphate + H+ + N-Carbamoyl-L-aspartate  (cytosol)
   Genes: 1590_._201_._peg_._1313

37. ATP:cytidine 5'-phosphotransferase, EC 2.7.1.-, 2.7.1.213, 2.7.1.48
   ATP + Cytidine ⇌ ADP + CMP + H+  (cytosol)
   Genes: 1590_._201_._peg_._2907

38. Deoxycytidine aminohydrolase, EC 3.5.4.14, 3.5.4.5
   H2O + H+ + Deoxycytidine → NH3 + Deoxyuridine  (cytosol)
   Genes: 1590_._201_._peg_._2943

39. Cytidine aminohydrolase, EC 3.5.4.5
   H2O + H+ + Cytidine → NH3 + Uridine  (cytosol)
   Genes: 1590_._201_._peg_._2943

40. 5,6-Dihydrothymine:NAD+ oxidoreductase, EC 1.3.1.1
   NAD + Dihydrothymine ⇌ NADH + H+ + Thymine  (cytosol)
   Genes: 1590_._201_._peg_._3318

41. ATP:UDP phosphotransferase, EC 2.7.4.6
   ATP + UDP ⇌ ADP + UTP  (cytosol)
   Genes: 1590_._201_._peg_._1601

42. UTP:L-glutamine amido-ligase (ADP-forming), EC 6.3.4.2
   H2O + ATP + L-Glutamine + UTP → ADP + Phosphate + L-Glutamate + CTP + 2 H+  (cytosol)
   Genes: 1590_._201_._peg_._1703 or 1590_._201_._peg_._2078

43. UTP:cytidine 5'-phosphotransferase, EC 2.7.1.48
   UTP + Cytidine ⇌ UDP + CMP + H+  (cytosol)
   Genes: 1590_._201_._peg_._2907

Genes: 1590_._201_._peg_._3191, 1590_._201_._peg_._1601, 1590_._201_._peg_._105, 1590_._201_._peg_._3674, 1590_._201_._peg_._3675, 1590_._201_._peg_._3676, 1590_._201_._peg_._1308, 1590_._201_._peg_._3462, 1590_._201_._peg_._1307, 1590_._201_._peg_._1329, 1590_._201_._peg_._1312, 1590_._201_._peg_._2907, 1590_._201_._peg_._358, 1590_._201_._peg_._1783, 1590_._201_._peg_._3318, 1590_._201_._peg_._2704, 1590_._201_._peg_._3105, 1590_._201_._peg_._3196, 1590_._201_._peg_._1314, 1590_._201_._peg_._3106, 1590_._201_._peg_._1789, 1590_._201_._peg_._1703, 1590_._201_._peg_._2078, 1590_._201_._peg_._1313, 1590_._201_._peg_._1310, 1590_._201_._peg_._1726, 1590_._201_._peg_._3108, 1590_._201_._peg_._1311, 1590_._201_._peg_._1727, 1590_._201_._peg_._3107, 1590_._201_._peg_._743, 1590_._201_._peg_._2955, 1590_._201_._peg_._2943, 1590_._201_._peg_._1288, 1590_._201_._peg_._3679, 1590_._201_._peg_._1999, 1590_._201_._peg_._3682, 1590_._201_._peg_._2000, 1590_._201_._peg_._3680, 1590_._201_._peg_._2326, 1590_._201_._peg_._1976, 1590_._201_._peg_._365, 1590_._201_._peg_._2009, 1590_._201_._peg_._1216, 1590_._201_._peg_._2065, 1590_._201_._peg_._3180